Nitrogen metabolism in Fusarium graminearum
Subsystem of Fusarium_graminearum_carvefungi_after_stoichiometry_correction (JorgeAEP/JorgeEspejel_MasterThesis), a genome-scale metabolic model of Fusarium graminearum. It holds 6 reactions and 3 genes.
The model file names no subsystems; reactions are grouped by the subsystem or pathway that their identifiers have in BiGG, VMH, KEGG or MetaCyc, so a group may be only a fragment of its pathway.

1. nitrite:NAD+ oxidoreductase; NADH:nitrate oxidoreductase (1.7.1.2|1.7.1.3) (UF00800_C), EC 1.7.1.1
   H+ + NADH(2-) + nitrate => H2O + NAD(1-) + nitrite  (cytosol)
   Genes: XP_011317802.1

2. ammonia:NADP+ oxidoreductase (1.7.1.4) (UF00802_C)
   3 NADPH(4-) + nitrite + 5 H+ => 2 H2O + 3 NADP(3-) + ammonium  (cytosol)
   Genes: XP_011320374.1

3. ammonia:NAD+ oxidoreductase (1.7.1.4|1.7.1.15) (UF00803_C)
   3 NADH(2-) + nitrite + 5 H+ => 2 H2O + 3 NAD(1-) + ammonium  (cytosol)
   Genes: XP_011320374.1

4. nitrite:NADP+ oxidoreductase (1.7.1.2|1.7.1.3) (UF00801_C)
   H+ + NADPH(4-) + nitrate => H2O + NADP(3-) + nitrite  (cytosol)
   Genes: XP_011317802.1

5. carbonate hydro-lyase (carbon-dioxide-forming) (4.2.1.1) (UF01964_C)
   CO2 + H2O <=> H+ + hydrogencarbonate  (cytosol)
   Genes: FGSG_11095

6. carbonate hydro-lyase (carbon-dioxide-forming) (4.2.1.1) (UF01964_N)
   CO2 + H2O <=> H+ + hydrogencarbonate  (nucleus)
   Genes: FGSG_11095

Genes: XP_011317802.1, XP_011320374.1, FGSG_11095